A KEGG organism pathway
Organism: Desulfotalea psychrophila (Prokaryotes > Bacteria > Thermodesulfobacteriota > Desulfotalea)
Genes are placed on KEGG's reference pathway by orthology. The organism may not use every step.

## Reaction sequence 1
1. Sulfate => Adenylyl sulfate. ATP + Sulfate <=> Diphosphate + Adenylyl sulfate (R00529, EC 2.7.7.4). Catalysed by sulfate adenylyltransferase: DP1472, DP2110.
2. Adenylyl sulfate => Sulfite. AMP + Sulfite + FAD <=> Adenylyl sulfate + FADH2 (R08553, EC 1.8.99.2). Catalysed by adenylylsulfate reductase, subunit A: DP1105; adenylylsulfate reductase, subunit B: DP1104.
3. Sulfite => Protein-trisulfide. Protein-trisulfide + NAD+ + 3 H2O <=> Protein dithiol + Sulfite + NADH + H+ (R00861, EC 1.8.1.22). Catalysed by dissimilatory sulfite reductase alpha subunit: DP0797; dissimilatory sulfite reductase beta subunit: DP0798.
4. Protein-trisulfide => Hydrogen sulfide. Hydrogen sulfide + Protein dithiol + 2 p-Benzoquinone <=> Protein-trisulfide + 2 Hydroquinone (R13227, EC 1.8.5.10). Catalysed by [DsrC]-trisulfide reductase subunit M: DP3075; [DsrC]-trisulfide reductase subunit K: DP3074; [DsrC]-trisulfide reductase subunit J: DP3073; [DsrC]-trisulfide reductase subunit O: DP3071, DP3072; [DsrC]-trisulfide reductase subunit P: DP3070.

## Further reactions
  Hydrogen sulfide => L-Cysteine. O-Acetyl-L-serine + Hydrogen sulfide <=> L-Cysteine + Acetate (R00897, EC 2.5.1.47). Catalysed by cysteine synthase: DP1240.

The pathway described above: Sulfur cycle - Desulfotalea psychrophila
KEGG pathway dps01320
Class: Pathway map

Sulfur is one of the six most common chemical elements CHNOPS that constitute living organisms. This map shows a biogeochemical cycle of sulfur compounds and how different microorganisms are responsible for chemical transformations under different environments including atmospheric, hydrospheric and lithospheric environments. Details of chemical reactions and responsible enzymes are shown in map00920 for Sulfur metabolism. Here chemical transformations are represented by KEGG modules, including sulfur reduction from elemental sulfur to hydrogen sulfide by sulfur-reducing bacteria and archaea, sulfide oxidation from hydrogen sulfide to elemental sulfur by sulfur-oxidizing phototrophs, sulfur oxidataion from thiosulfate to sulfate by sulfur-oxidizing chemotrophs, dissimilatory sulfate reduction by sulfate-reducing bacteria and archaea, and assimilatory sulfate reduction by both prokaryotes and eukaryotes excluding animals.

## Modules complete in this genome
  Cysteine biosynthesis, serine => cysteine (M00021)
  Dissimilatory sulfate reduction, sulfate => H2S (M00596)
